Transport in Lactobacillus gallinarum
Subsystem of Lactobacillus gallinarum strain HFD4 (Tjmoutinho/Lactobacillus), a genome-scale metabolic model of Lactobacillus gallinarum. It holds 91 reactions and 57 genes.
The model file names no subsystems; reactions are grouped by the subsystem or pathway that their identifiers have in BiGG, VMH, KEGG or MetaCyc, so a group may be only a fragment of its pathway.

1. L-methionine R-oxide transport via ABC system (rxn05614_c)
   H2O [cytosol] + ATP [cytosol] + L-methionine R-oxide [extracellular] → ADP [cytosol] + Phosphate [cytosol] + H+ [cytosol] + L-methionine R-oxide [cytosol]
   Genes: 52242_._4_._peg_._1645 and 52242_._4_._peg_._1647

2. Lead (Pb+2) ABC transporter (rxn10344_c)
   H2O [cytosol] + ATP [cytosol] + Pb [cytosol] → ADP [cytosol] + Phosphate [cytosol] + H+ [cytosol] + Pb [extracellular]
   Genes: 52242_._4_._peg_._1899 or 52242_._4_._peg_._699

3. glycine transport in/out via proton symport (rxn05582_c), EC 2.A.3.1.-
   Glycine [extracellular] + H+ [extracellular] ⇌ Glycine [cytosol] + H+ [cytosol]
   Genes: 52242_._4_._peg_._1117 or 52242_._4_._peg_._797 or 52242_._4_._peg_._798

4. oligopeptide-transporting ATPase (rxn05542_c), EC 3.6.3.23, 3.A.1.5.-
   H2O [cytosol] + ATP [cytosol] + L-alanylglycine [extracellular] → ADP [cytosol] + Phosphate [cytosol] + H+ [cytosol] + L-alanylglycine [cytosol]
   Genes: 52242_._4_._peg_._2294 or 52242_._4_._peg_._2292 or 52242_._4_._peg_._2295 or (52242_._4_._peg_._2287 or 52242_._4_._peg_._2288 or 52242_._4_._peg_._2289 or 52242_._4_._peg_._2290 or 52242_._4_._peg_._2291 or 52242_._4_._peg_._2404)

5. Dipeptide transport via ABC system (ala-thr) (rxn05545_c), EC 3.A.1.5.-
   H2O [cytosol] + ATP [cytosol] + ala-L-Thr-L [extracellular] → ADP [cytosol] + Phosphate [cytosol] + H+ [cytosol] + ala-L-Thr-L [cytosol]
   Genes: 52242_._4_._peg_._2294 or 52242_._4_._peg_._2292 or 52242_._4_._peg_._2295 or (52242_._4_._peg_._2287 or 52242_._4_._peg_._2288 or 52242_._4_._peg_._2289 or 52242_._4_._peg_._2290 or 52242_._4_._peg_._2291 or 52242_._4_._peg_._2404)

6. Dipeptide transport via ABC system (ala-glu) (rxn05541_c), EC 3.A.1.5.-
   H2O [cytosol] + ATP [cytosol] + ala-L-glu-L [extracellular] → ADP [cytosol] + Phosphate [cytosol] + H+ [cytosol] + ala-L-glu-L [cytosol]
   Genes: 52242_._4_._peg_._2294 or 52242_._4_._peg_._2292 or 52242_._4_._peg_._2295 or (52242_._4_._peg_._2287 or 52242_._4_._peg_._2288 or 52242_._4_._peg_._2289 or 52242_._4_._peg_._2290 or 52242_._4_._peg_._2291 or 52242_._4_._peg_._2404)

7. salicin transport via PEP:Pyr PTS (rxn05647_c)
   Phosphoenolpyruvate [cytosol] + Salicin [extracellular] ⇌ Pyruvate [cytosol] + Salicin-6P [cytosol]
   Genes: 52242_._4_._peg_._1331

8. D-glucosamine transport via PEP:Pyr PTS (rxn05569_c)
   Phosphoenolpyruvate [cytosol] + GLUM [extracellular] ⇌ Pyruvate [cytosol] + D-Glucosamine phosphate [cytosol]
   Genes: 52242_._4_._peg_._1331

9. D-fructose transport via PEP:Pyr PTS (rxn05560_c)
   Phosphoenolpyruvate [cytosol] + D-Fructose [extracellular] ⇌ Pyruvate [cytosol] + D-fructose-1-phosphate [cytosol]
   Genes: 52242_._4_._peg_._1331 and 52242_._4_._peg_._898 and 52242_._4_._peg_._898 and 52242_._4_._peg_._898

10. mannitol transport via PEP:Pyr PTS (rxn05617_c)
   Phosphoenolpyruvate [cytosol] + D-Mannitol [extracellular] ⇌ Pyruvate [cytosol] + D-mannitol-1-phosphate [cytosol]
   Genes: 52242_._4_._peg_._1331

11. maltose transport via PEP:Pyr PTS (rxn05607_c)
   Phosphoenolpyruvate [cytosol] + Maltose [extracellular] ⇌ Pyruvate [cytosol] + maltose-6-phosphate [cytosol]
   Genes: 52242_._4_._peg_._1331

12. sucrose transport via PEP:Pyr PTS (rxn05655_c)
   Phosphoenolpyruvate [cytosol] + Sucrose [extracellular] ⇌ Pyruvate [cytosol] + 6-Phosphosucrose [cytosol]
   Genes: (52242_._4_._peg_._1102 or 52242_._4_._peg_._1103 or 52242_._4_._peg_._181 or 52242_._4_._peg_._182) and (52242_._4_._peg_._1102 or 52242_._4_._peg_._1103 or 52242_._4_._peg_._181 or 52242_._4_._peg_._182) and 52242_._4_._peg_._1331

13. Galactitol transport via PEP:Pyr PTS (rxn05567_c)
   Phosphoenolpyruvate [cytosol] + Dulcose [extracellular] ⇌ Pyruvate [cytosol] + Galactitol 1-phosphate [cytosol]
   Genes: 52242_._4_._peg_._1331

14. N-Acetyl-D-glucosamine transport via PEP:Pyr PTS (rxn05485_c)
   Phosphoenolpyruvate [cytosol] + N-Acetyl-D-glucosamine [extracellular] ⇌ Pyruvate [cytosol] + N-Acetyl-D-glucosamine 6-phosphate [cytosol]
   Genes: 52242_._4_._peg_._1331

15. arbutin transport via PEP:Pyr PTS (rxn05501_c)
   Phosphoenolpyruvate [cytosol] + Ursin [extracellular] ⇌ Pyruvate [cytosol] + Arbutin-6P [cytosol]
   Genes: 52242_._4_._peg_._1331

16. D-sorbitol transport via PEP:Pyr PTS (rxn10184_c)
   Phosphoenolpyruvate [cytosol] + Sorbitol [extracellular] ⇌ Pyruvate [cytosol] + Sorbitol 6-phosphate [cytosol]
   Genes: 52242_._4_._peg_._1331

17. D-mannose transport via PEP:Pyr PTS (rxn05610_c)
   Phosphoenolpyruvate [cytosol] + D-Mannose [extracellular] ⇌ Pyruvate [cytosol] + D-mannose-6-phosphate [cytosol]
   Genes: 52242_._4_._peg_._1111 or (52242_._4_._peg_._1109 and 52242_._4_._peg_._1109 and 52242_._4_._peg_._1110 and 52242_._4_._peg_._1331)

18. D-glucose transport via PEP:Pyr PTS (rxn05226_c)
   D-Glucose [extracellular] + Phosphoenolpyruvate [cytosol] ⇌ Pyruvate [cytosol] + D-glucose-6-phosphate [cytosol]
   Genes: 52242_._4_._peg_._1331

19. trehalose transport via PEP:Pyr PTS (rxn02005_c)
   Phosphoenolpyruvate [cytosol] + TRHL [extracellular] ⇌ Pyruvate [cytosol] + Trehalose 6-phosphate [cytosol]
   Genes: 52242_._4_._peg_._1331 and 52242_._4_._peg_._1866 and 52242_._4_._peg_._1866

20. cellobiose transport via PEP:Pyr PTS (rxn05518_c)
   Phosphoenolpyruvate [cytosol] + CELB [extracellular] ⇌ Pyruvate [cytosol] + cellobiose 6-phoshate [cytosol]
   Genes: 52242_._4_._peg_._1150 or 52242_._4_._peg_._1151 or 52242_._4_._peg_._1152 or 52242_._4_._peg_._1153 or 52242_._4_._peg_._1304

21. Cadmium-translocating P-type ATPase (rxn05516_c), EC 3.6.3.3, 3.6.3.46, 3.A.3.-.-
   H2O [cytosol] + ATP [cytosol] + Cd2+ [cytosol] → ADP [cytosol] + Phosphate [cytosol] + H+ [cytosol] + Cd2+ [extracellular]
   Genes: 52242_._4_._peg_._1899 or 52242_._4_._peg_._699

22. ATP phosphohydrolase (glycerol-3-phosphate-importing) (rxn05158_c), EC 3.6.3.20, 7.6.2.j
   H2O [cytosol] + ATP [cytosol] + Glycerol-3-phosphate [extracellular] → ADP [cytosol] + Phosphate [cytosol] + H+ [cytosol] + Glycerol-3-phosphate [cytosol]
   Genes: 52242_._4_._peg_._1078 or 52242_._4_._peg_._1080

23. H2Ot5 (rxn05319_c)
   H2O [cytosol] → H2O [extracellular]

24. oligopeptide-transporting ATPase (rxn05539_c), EC 3.6.3.23, 3.A.1.5.-
   H2O [cytosol] + ATP [cytosol] + Cys-Gly [extracellular] → ADP [cytosol] + Phosphate [cytosol] + H+ [cytosol] + Cys-Gly [cytosol]
   Genes: 52242_._4_._peg_._2294 or 52242_._4_._peg_._2292 or 52242_._4_._peg_._2295 or (52242_._4_._peg_._2287 or 52242_._4_._peg_._2288 or 52242_._4_._peg_._2289 or 52242_._4_._peg_._2290 or 52242_._4_._peg_._2291 or 52242_._4_._peg_._2404)

25. Ammonia transport via diffusion (rxn05466_c)
   NH3 [extracellular] ⇌ NH3 [cytosol]
   Genes: 52242_._4_._peg_._733

26. arginine/ornithine antiporter (rxn10131_c)
   L-Arginine [extracellular] + Ornithine [cytosol] ⇌ L-Arginine [cytosol] + Ornithine [extracellular]
   Genes: 52242_._4_._peg_._1927

27. oligopeptide-transporting ATPase (rxn05535_c), EC 3.6.3.23, 3.A.1.5.-
   H2O [cytosol] + ATP [cytosol] + Gly-Met [extracellular] → ADP [cytosol] + Phosphate [cytosol] + H+ [cytosol] + Gly-Met [cytosol]
   Genes: 52242_._4_._peg_._2294 or 52242_._4_._peg_._2292 or 52242_._4_._peg_._2295 or (52242_._4_._peg_._2287 or 52242_._4_._peg_._2288 or 52242_._4_._peg_._2289 or 52242_._4_._peg_._2290 or 52242_._4_._peg_._2291 or 52242_._4_._peg_._2404)

28. phosphate-transporting ATPase (rxn05145_c), EC 3.6.3.27, 3.A.1.7.-, 7.3.2.1
   H2O [cytosol] + ATP [cytosol] + Phosphate [extracellular] ⇌ ADP [cytosol] + 2 Phosphate [cytosol] + H+ [cytosol]
   Genes: (52242_._4_._peg_._225 or 52242_._4_._peg_._226) and 52242_._4_._peg_._227 and 52242_._4_._peg_._228 and 52242_._4_._peg_._229

29. nonpolar-amino-acid-transporting ATPase (rxn05219_c), EC 3.6.3.22
   H2O [cytosol] + ATP [cytosol] + L-Methionine [extracellular] → ADP [cytosol] + Phosphate [cytosol] + L-Methionine [cytosol] + H+ [cytosol]
   Genes: 52242_._4_._peg_._1645 and 52242_._4_._peg_._1647

30. zinc transport via ABC system (rxn05150_c), EC 3.A.1.15.-, 7.2.2.s
   H2O [cytosol] + ATP [cytosol] + Zn2+ [extracellular] → ADP [cytosol] + Phosphate [cytosol] + Zn2+ [cytosol] + H+ [cytosol]
   Genes: 52242_._4_._peg_._901

31. oligopeptide-transporting ATPase (rxn05533_c), EC 3.6.3.23, 3.A.1.5.-
   H2O [cytosol] + ATP [cytosol] + ala-L-asp-L [extracellular] → ADP [cytosol] + Phosphate [cytosol] + H+ [cytosol] + ala-L-asp-L [cytosol]
   Genes: 52242_._4_._peg_._2294 or 52242_._4_._peg_._2292 or 52242_._4_._peg_._2295 or (52242_._4_._peg_._2287 or 52242_._4_._peg_._2288 or 52242_._4_._peg_._2289 or 52242_._4_._peg_._2290 or 52242_._4_._peg_._2291 or 52242_._4_._peg_._2404)

32. Gly-Phe ABC transporters (rxn12850_c), EC 3.A.1.5.-
   H2O [cytosol] + ATP [cytosol] + Gly-Phe [extracellular] → ADP [cytosol] + Phosphate [cytosol] + H+ [cytosol] + Gly-Phe [cytosol]
   Genes: 52242_._4_._peg_._2294 or 52242_._4_._peg_._2292 or 52242_._4_._peg_._2295 or (52242_._4_._peg_._2287 or 52242_._4_._peg_._2288 or 52242_._4_._peg_._2289 or 52242_._4_._peg_._2290 or 52242_._4_._peg_._2291 or 52242_._4_._peg_._2404)

33. D-serine transport via proton symport (rxn05649_c), EC 2.A.3.1.-
   H+ [extracellular] + D-Serine [extracellular] ⇌ H+ [cytosol] + D-Serine [cytosol]
   Genes: 52242_._4_._peg_._1117 or 52242_._4_._peg_._797 or 52242_._4_._peg_._798

34. 4-aminobutyrate/glutamate antiport (rxn10136_c)
   L-Glutamate [extracellular] + GABA [cytosol] ⇌ L-Glutamate [cytosol] + GABA [extracellular]
   Genes: 52242_._4_._peg_._587

35. SERt2 (rxn05307_c), EC 2.A.42.-.-
   L-Serine [extracellular] + H+ [extracellular] ⇌ L-Serine [cytosol] + H+ [cytosol]
   Genes: 52242_._4_._peg_._1117 or 52242_._4_._peg_._797 or 52242_._4_._peg_._798

36. D-methionine transport via ABC system (rxn05183_c), EC 7.4.2.j
   H2O [cytosol] + ATP [cytosol] + D-Methionine [extracellular] → ADP [cytosol] + Phosphate [cytosol] + H+ [cytosol] + D-Methionine [cytosol]
   Genes: 52242_._4_._peg_._1645 and 52242_._4_._peg_._1647

37. Gly-Cys ABC transporters (rxn12848_c), EC 3.A.1.5.-
   H2O [cytosol] + ATP [cytosol] + Gly-Cys [extracellular] → ADP [cytosol] + Phosphate [cytosol] + H+ [cytosol] + Gly-Cys [cytosol]
   Genes: 52242_._4_._peg_._2294 or 52242_._4_._peg_._2292 or 52242_._4_._peg_._2295 or (52242_._4_._peg_._2287 or 52242_._4_._peg_._2288 or 52242_._4_._peg_._2289 or 52242_._4_._peg_._2290 or 52242_._4_._peg_._2291 or 52242_._4_._peg_._2404)

38. Xanthine ion-coupled transport (rxn05202_c), EC 2.A.40.-.-
   H+ [extracellular] + XAN [extracellular] ⇌ H+ [cytosol] + XAN [cytosol]
   Genes: 52242_._4_._peg_._355 or 52242_._4_._peg_._358

39. oligopeptide-transporting ATPase (rxn05547_c), EC 3.6.3.23, 3.A.1.5.-
   H2O [cytosol] + ATP [cytosol] + Gly-Gln [extracellular] → ADP [cytosol] + Phosphate [cytosol] + H+ [cytosol] + Gly-Gln [cytosol]
   Genes: 52242_._4_._peg_._2294 or 52242_._4_._peg_._2292 or 52242_._4_._peg_._2295 or (52242_._4_._peg_._2287 or 52242_._4_._peg_._2288 or 52242_._4_._peg_._2289 or 52242_._4_._peg_._2290 or 52242_._4_._peg_._2291 or 52242_._4_._peg_._2404)

40. riboflavin transport in via proton symport (rxn05645_c)
   H+ [extracellular] + Riboflavin [extracellular] ⇌ H+ [cytosol] + Riboflavin [cytosol]
   Genes: 52242_._4_._peg_._1730

41. D-alanine transport via proton symport (rxn05494_c), EC 2.A.3.1.-
   H+ [extracellular] + D-Alanine [extracellular] ⇌ H+ [cytosol] + D-Alanine [cytosol]
   Genes: (52242_._4_._peg_._1117 or 52242_._4_._peg_._797 or 52242_._4_._peg_._798) or (52242_._4_._peg_._1117 or 52242_._4_._peg_._797 or 52242_._4_._peg_._798)

42. Gly-Try ABC transporters (rxn12851_c), EC 3.A.1.5.-
   H2O [cytosol] + ATP [cytosol] + Gly-Tyr [extracellular] → ADP [cytosol] + Phosphate [cytosol] + H+ [cytosol] + Gly-Tyr [cytosol]
   Genes: 52242_._4_._peg_._2294 or 52242_._4_._peg_._2292 or 52242_._4_._peg_._2295 or (52242_._4_._peg_._2287 or 52242_._4_._peg_._2288 or 52242_._4_._peg_._2289 or 52242_._4_._peg_._2290 or 52242_._4_._peg_._2291 or 52242_._4_._peg_._2404)

43. ATP phosphohydrolase (ferric-ion-transporting) (rxn05195_c), EC 3.6.3.30, 7.2.2.e
   H2O [cytosol] + ATP [cytosol] + fe3 [extracellular] → ADP [cytosol] + Phosphate [cytosol] + H+ [cytosol] + fe3 [cytosol]

44. Proton sodium antiport (rxn05209_c)
   H+ [cytosol] + Na+ [extracellular] ⇌ H+ [extracellular] + Na+ [cytosol]
   Genes: 52242_._4_._peg_._765 or 52242_._4_._peg_._765

45. cobalt transport in/out via permease (no H+) (rxn10474_c)
   Co2+ [cytosol] ⇌ Co2+ [extracellular]
   Genes: 52242_._4_._peg_._1083

46. L-methionine S-oxide transport via ABC system (rxn05613_c)
   H2O [cytosol] + ATP [cytosol] + L-Methionine S-oxide [extracellular] → ADP [cytosol] + Phosphate [cytosol] + H+ [cytosol] + L-Methionine S-oxide [cytosol]
   Genes: 52242_._4_._peg_._1645 and 52242_._4_._peg_._1647

47. Mercury (Hg+2) ABC transporter (rxn10343_c)
   H2O [cytosol] + ATP [cytosol] + Hg2+ [cytosol] → ADP [cytosol] + Phosphate [cytosol] + H+ [cytosol] + Hg2+ [extracellular]
   Genes: 52242_._4_._peg_._1899 or 52242_._4_._peg_._699

48. oligopeptide-transporting ATPase (rxn05544_c), EC 3.6.3.23, 3.A.1.5.-
   H2O [cytosol] + ATP [cytosol] + Ala-Leu [extracellular] → ADP [cytosol] + Phosphate [cytosol] + H+ [cytosol] + Ala-Leu [cytosol]
   Genes: 52242_._4_._peg_._2294 or 52242_._4_._peg_._2292 or 52242_._4_._peg_._2295 or (52242_._4_._peg_._2287 or 52242_._4_._peg_._2288 or 52242_._4_._peg_._2289 or 52242_._4_._peg_._2290 or 52242_._4_._peg_._2291 or 52242_._4_._peg_._2404)

49. oligopeptide-transporting ATPase (rxn05537_c), EC 3.6.3.23
   H2O [cytosol] + ATP [cytosol] + gly-asp-L [extracellular] → ADP [cytosol] + Phosphate [cytosol] + H+ [cytosol] + gly-asp-L [cytosol]
   Genes: 52242_._4_._peg_._2294 or 52242_._4_._peg_._2292 or 52242_._4_._peg_._2295 or (52242_._4_._peg_._2287 or 52242_._4_._peg_._2288 or 52242_._4_._peg_._2289 or 52242_._4_._peg_._2290 or 52242_._4_._peg_._2291 or 52242_._4_._peg_._2404)

50. Hypoxanthine ion-coupled transport (rxn05201_c)
   H+ [extracellular] + HYXN [extracellular] ⇌ H+ [cytosol] + HYXN [cytosol]
   Genes: 52242_._4_._peg_._707 or 52242_._4_._peg_._708 or 52242_._4_._peg_._739 or 52242_._4_._peg_._743 or 52242_._4_._peg_._744

51. Dipeptide transport via ABC system (gly-pro-L) (rxn05538_c), EC 3.A.1.5.-
   H2O [cytosol] + ATP [cytosol] + gly-pro-L [extracellular] → ADP [cytosol] + Phosphate [cytosol] + H+ [cytosol] + gly-pro-L [cytosol]
   Genes: 52242_._4_._peg_._2294 or 52242_._4_._peg_._2292 or 52242_._4_._peg_._2295 or (52242_._4_._peg_._2287 or 52242_._4_._peg_._2288 or 52242_._4_._peg_._2289 or 52242_._4_._peg_._2290 or 52242_._4_._peg_._2291 or 52242_._4_._peg_._2404)

52. Gly-Leu ABC transporters (rxn12849_c), EC 3.A.1.5.-
   H2O [cytosol] + ATP [cytosol] + Gly-Leu [extracellular] → ADP [cytosol] + Phosphate [cytosol] + H+ [cytosol] + Gly-Leu [cytosol]
   Genes: 52242_._4_._peg_._2294 or 52242_._4_._peg_._2292 or 52242_._4_._peg_._2295 or (52242_._4_._peg_._2287 or 52242_._4_._peg_._2288 or 52242_._4_._peg_._2289 or 52242_._4_._peg_._2290 or 52242_._4_._peg_._2291 or 52242_._4_._peg_._2404)

53. Biotin ABC transporter (rxn05223_c)
   H2O [cytosol] + ATP [cytosol] + BIOT [extracellular] → ADP [cytosol] + Phosphate [cytosol] + H+ [cytosol] + BIOT [cytosol]
   Genes: 52242_._4_._peg_._1044

54. O2 transport via diffusion (rxn05468_c)
   O2 [extracellular] ⇌ O2 [cytosol]

55. Dipeptide transport via ABC system (gly-glu) (rxn05534_c)
   H2O [cytosol] + ATP [cytosol] + gly-glu-L [extracellular] → ADP [cytosol] + Phosphate [cytosol] + H+ [cytosol] + gly-glu-L [cytosol]
   Genes: 52242_._4_._peg_._2294 or 52242_._4_._peg_._2292 or 52242_._4_._peg_._2295 or (52242_._4_._peg_._2287 or 52242_._4_._peg_._2288 or 52242_._4_._peg_._2289 or 52242_._4_._peg_._2290 or 52242_._4_._peg_._2291 or 52242_._4_._peg_._2404)

56. oligopeptide-transporting ATPase (rxn05540_c), EC 3.6.3.23, 3.A.1.5.-
   H2O [cytosol] + ATP [cytosol] + Ala-Gln [extracellular] → ADP [cytosol] + Phosphate [cytosol] + H+ [cytosol] + Ala-Gln [cytosol]
   Genes: 52242_._4_._peg_._2294 or 52242_._4_._peg_._2292 or 52242_._4_._peg_._2295 or (52242_._4_._peg_._2287 or 52242_._4_._peg_._2288 or 52242_._4_._peg_._2289 or 52242_._4_._peg_._2290 or 52242_._4_._peg_._2291 or 52242_._4_._peg_._2404)

57. Uracil permease (rxn05197_c), EC 2.A.40.-.-
   H+ [extracellular] + Uracil [extracellular] ⇌ H+ [cytosol] + Uracil [cytosol]
   Genes: 52242_._4_._peg_._1222

58. ATP phosphohydrolase (polar-amino-acid-importing) (rxn05155_c), EC 3.6.3.21, 7.4.2.1
   H2O [cytosol] + ATP [cytosol] + L-Glutamine [extracellular] → ADP [cytosol] + Phosphate [cytosol] + L-Glutamine [cytosol] + H+ [cytosol]
   Genes: 52242_._4_._peg_._1237

59. Dipeptide transport via ABC system (met-ala) (rxn05536_c), EC 3.A.1.5.-
   H2O [cytosol] + ATP [cytosol] + met-L-ala-L [extracellular] → ADP [cytosol] + Phosphate [cytosol] + H+ [cytosol] + met-L-ala-L [cytosol]
   Genes: 52242_._4_._peg_._2294 or 52242_._4_._peg_._2292 or 52242_._4_._peg_._2295 or (52242_._4_._peg_._2287 or 52242_._4_._peg_._2288 or 52242_._4_._peg_._2289 or 52242_._4_._peg_._2290 or 52242_._4_._peg_._2291 or 52242_._4_._peg_._2404)

60. Dipeptide transport via ABC system (gly-asn) (rxn05546_c), EC 3.A.1.5.-
   H2O [cytosol] + ATP [cytosol] + gly-asn-L [extracellular] → ADP [cytosol] + Phosphate [cytosol] + H+ [cytosol] + gly-asn-L [cytosol]
   Genes: 52242_._4_._peg_._2294 or 52242_._4_._peg_._2292 or 52242_._4_._peg_._2295 or (52242_._4_._peg_._2287 or 52242_._4_._peg_._2288 or 52242_._4_._peg_._2289 or 52242_._4_._peg_._2290 or 52242_._4_._peg_._2291 or 52242_._4_._peg_._2404)

61. Potassium uptake (rxn05206_c), EC 1.A.1.-.-
   K+ [extracellular] ⇌ K+ [cytosol]
   Genes: 52242_._4_._peg_._134

62. oligopeptide-transporting ATPase (rxn05543_c), EC 3.6.3.23, 3.A.1.5.-
   H2O [cytosol] + ATP [cytosol] + Ala-His [extracellular] → ADP [cytosol] + Phosphate [cytosol] + H+ [cytosol] + Ala-His [cytosol]
   Genes: 52242_._4_._peg_._2294 or 52242_._4_._peg_._2292 or 52242_._4_._peg_._2295 or (52242_._4_._peg_._2287 or 52242_._4_._peg_._2288 or 52242_._4_._peg_._2289 or 52242_._4_._peg_._2290 or 52242_._4_._peg_._2291 or 52242_._4_._peg_._2404)

63. thiamine transport via ABC system (rxn05177_c), EC 7.6.2.p
   H2O [cytosol] + ATP [cytosol] + Thiamin [extracellular] → ADP [cytosol] + Phosphate [cytosol] + H+ [cytosol] + Thiamin [cytosol]
   Genes: 52242_._4_._peg_._551

64. CO2 transporter via diffusion (rxn05467_c)
   CO2 [extracellular] ⇌ CO2 [cytosol]

65. Menaquinone transport (rxn12664_c)
   Menaquinone 7 [extracellular] → Menaquinone 7 [cytosol]

66. Nucleoside transport (GTP) (rxn12663_c)
   GTP [extracellular] → GTP [cytosol]

67. ADNt2r (rxn05318_c)
   H+ [extracellular] + Adenosine [extracellular] → H+ [cytosol] + Adenosine [cytosol]

68. Branched chain amino acid:H+ symporter (Isoleucine) (rxn05244_c)
   H+ [extracellular] + L-Isoleucine [extracellular] → H+ [cytosol] + L-Isoleucine [cytosol]

69. L-lysine reversible transport via proton symport (rxn09674_c)
   L-Lysine [extracellular] + H+ [extracellular] → L-Lysine [cytosol] + H+ [cytosol]

70. manganese transport in via proton symport (rxn05618_c), EC 2.A.55.-.-
   Mn2+ [extracellular] + H+ [extracellular] → Mn2+ [cytosol] + H+ [cytosol]

71. chlorideion transport out via diffusion (rxn10473_c)
   Cl- [extracellular] → Cl- [cytosol]

72. calcium transport in/out via proton antiporter (rxn05514_c), EC 2.A.19.-.-
   Ca2+ [extracellular] + H+ [cytosol] → Ca2+ [cytosol] + H+ [extracellular]

73. L-tryptophan transport in via proton symport (rxn05663_c), EC 2.A.3.1.-
   L-Tryptophan [extracellular] + H+ [extracellular] → L-Tryptophan [cytosol] + H+ [cytosol]

74. M-diaminopimelic acid ABC transport (rxn10145_c), EC 7.4.2.-
   H2O [cytosol] + ATP [cytosol] + meso-2,6-Diaminopimelate [extracellular] → ADP [cytosol] + Phosphate [cytosol] + H+ [cytosol] + meso-2,6-Diaminopimelate [cytosol]

75. Transport of putrescine, extracellular (rxn05687_c)
   H+ [extracellular] + Putrescine [extracellular] → H+ [cytosol] + Putrescine [cytosol]

76. Octadecanoate transport via proton symport (rxn10161_c)
   H+ [extracellular] + ocdca [extracellular] → H+ [cytosol] + ocdca [cytosol]

77. sulfate transport in via proton symport (rxn05651_c), EC 2.A.53.-.-
   Sulfate [extracellular] + H+ [extracellular] → Sulfate [cytosol] + H+ [cytosol]

78. spermidine transport via ABC system (rxn05175_c), EC 3.6.3.31
   H2O [cytosol] + ATP [cytosol] + Spermidine [extracellular] → ADP [cytosol] + Phosphate [cytosol] + H+ [cytosol] + Spermidine [cytosol]

79. Heme transport via ABC system (rxn05148_c)
   H2O [cytosol] + ATP [cytosol] + Heme [extracellular] → ADP [cytosol] + Phosphate [cytosol] + Heme [cytosol] + H+ [cytosol]

80. L-valine transport in via proton symport (rxn05669_c)
   H+ [extracellular] + L-Valine [extracellular] → H+ [cytosol] + L-Valine [cytosol]

81. ARGt2 (rxn05303_c)
   L-Arginine [extracellular] + H+ [extracellular] → L-Arginine [cytosol] + H+ [cytosol]

82. Dinucleoside transport (dGTP) (rxn12648_c)
   dGTP [extracellular] → dGTP [cytosol]

83. NADP transporter (rxn13360_c)
   NADP [extracellular] → NADP [cytosol]

84. Stachyose transport in via proton symport (rxn05693_c)
   H+ [extracellular] + Stachyose [extracellular] → H+ [cytosol] + Stachyose [cytosol]

85. NADH dehydrogenase (demethylmenaquinone-8 & 2.8 protons) (rxn10124_c), EC 1.6.5.3
   NAD [cytosol] + 2.8 H+ [extracellular] + 2-Demethylmenaquinol 8 [cytosol] → NADH [cytosol] + 3.8 H+ [cytosol] + 2-Demethylmenaquinone 8 [cytosol]

86. folate transport via proton simport (rxn05255_c)
   H+ [extracellular] + Folate [extracellular] → H+ [cytosol] + Folate [cytosol]

87. CoA transporter (rxn10832_c)
   CoA [extracellular] → CoA [cytosol]

88. Copper transport via ABC system (rxn10481_c)
   H2O [cytosol] + ATP [cytosol] + Cu2+ [extracellular] → ADP [cytosol] + Phosphate [cytosol] + Cu2+ [cytosol] + H+ [cytosol]
   Genes: 52242_._4_._peg_._1899 or 52242_._4_._peg_._699

89. Copper-transporting ATPase (rxn05528_c), EC 3.6.3.-, 3.6.3.4, 3.A.3.-.-
   H2O [cytosol] + ATP [cytosol] + Cu2+ [cytosol] → ADP [cytosol] + Phosphate [cytosol] + Cu2+ [extracellular] + H+ [cytosol]
   Genes: 52242_._4_._peg_._1899 or 52242_._4_._peg_._699

90. Mg2+-importing ATPase (rxn10571_c), EC 3.6.3.2, 7.2.2.m
   H2O [cytosol] + ATP [cytosol] + Mg [extracellular] → ADP [cytosol] + Phosphate [cytosol] + H+ [cytosol] + Mg [cytosol]

91. magnesium transport in/out via permease (no H+) (rxn05616_c), EC 1.A.35.-.-
   Mg [cytosol] ⇌ Mg [extracellular]
   Genes: 52242_._4_._peg_._1083